Exchange and demand reactions in Limosilactobacillus reuteri MM4-1A
Subsystem of iHL622 (Lactobacillus_reuteri_MM41A_GEM), a genome-scale metabolic model of Limosilactobacillus reuteri MM4-1A. It holds 104 reactions.

Boundary reactions, extracellular space, leaves the system: Propane-1,3-diol; 2 hydroxy 3 methyl pentanoate; L 2 hydroxyisocaproate; 3-Hydroxypropanoate; 4-Aminobutanoate; Acetate; Acetaldehyde; N Acetyl D galactosamine; R Acetoin; 2-Oxoglutarate; D-Alanine; L-Arabinose; Cellobiose; Methanethiol; Choline; CO2; Cu2+; Dihydroxyacetone; Diacetyl; Deoxyribose; Ethanol; Folate; Formate; D-Fructose; D-Galactose; Glycolaldehyde; D Gluconate; Glycine betaine; Glycerol 3-phosphate; Glycerol; Hydrogen sulfide; Histamine; Hypoxanthine; Inosine; L-Lactate; Lactose; L-Malate; Maltose; D-Mannose; Melibiose; D-Methionine; D-Mannitol; NMN; O2; L Ornithine; Phenylacetaldehyde; Phenylethyl alcohol; Diphosphate; 1-Propanol; Putrescine; Pyruvate; D-Ribose; D-Sorbitol; D-Serine; Succinate; Sucrose; Trehalose.
Boundary reactions, cytosol, leaves the system: (S)-2-Aceto-2-hydroxybutanoate.
Boundary reactions, extracellular space, both ways: 4-Aminobenzoate; Adenine; L-Alanine; L-Arginine; L-Asparagine; L-Aspartate; Biotin; Co2+; L-Cysteine; Fe2+; D-Glucose; L-Glutamine; L-Glutamate; Glycine; Guanine; H2O; H+; L-Histidine; L-Isoleucine; L-Leucine; L-Lysine; L-Methionine; Mn2+; Nicotinate; Ammonia; Ammonium; octadecynoate (n-C18:3); Octadecadienoate; Orotate; L-Phenylalanine; Phosphate; (R)-Pantothenate; L-Proline; Pyridoxamine; Riboflavin; L-Serine; Sulfate; Thiamin; L-Threonine; Thymidine; L-Tryptophan; L-Tyrosine; Uracil; L-Valine; Xanthine.
Boundary reactions, extracellular space, closed by default: R R 2 3 Butanediol.